Cardiolipin Biosynthesis CL(i-15:0/i-21:0/22:0/25:0) (PW510123)

Organism: Homo sapiens
Category: Metabolic

Description
Cardiolipin (CL) is an important component of the inner mitochondrial membrane where it constitutes about 20% of the total lipid composition. It is essential for the optimal function of numerous enzymes that are involved in mitochondrial energy metabolism (Wikipedia). Cardiolipin biosynthesis occurs mainly in the mitochondria, but there also exists an alternative synthesis route for CDP-diacylglycerol that takes place in the endoplasmic reticulum. This second route may supplement this pathway. All membrane-localized enzymes are coloured dark green in the image. First, dihydroxyacetone phosphate (or glycerone phosphate) from glycolysis is used by the cytosolic enzyme glycerol-3-phosphate dehydrogenase [NAD(+)] to synthesize sn-glycerol 3-phosphate. Second, the mitochondrial outer membrane enzyme glycerol-3-phosphate acyltransferase esterifies an acyl-group to the sn-1 position of sn-glycerol 3-phosphate to form 1-acyl-sn-glycerol 3-phosphate (lysophosphatidic acid or LPA). Third, the enzyme 1-acyl-sn-glycerol-3-phosphate acyltransferase converts LPA into phosphatidic acid (PA or 1,2-diacyl-sn-glycerol 3-phosphate) by esterifying an acyl-group to the sn-2 position of the glycerol backbone. PA is then transferred to the inner mitochondrial membrane to continue cardiolipin synthesis. Fourth, magnesium-dependent phosphatidate cytidylyltransferase catalyzes the conversion of PA into CDP-diacylglycerol. Fifth, CDP-diacylglycerol--glycerol-3-phosphate 3-phosphatidyltransferase synthesizes phosphatidylglycerophosphate (PGP). Sixth, phosphatidylglycerophosphatase and protein-tyrosine phosphatase dephosphorylates PGP to form phosphatidylglycerol (PG). Last, cardiolipin synthase catalyzes the synthesis of cardiolipin by transferring a phosphatidyl group from a second CDP-diacylglycerol to PG. It requires a divalent metal cation cofactor.

Proteins
Glycerol-3-phosphate dehydrogenase [NAD(+)], cytoplasmic (GPD1, P21695); 1-Acyl-sn-glycerol-3-phosphate acyltransferase epsilon (AGPAT5, Q9NUQ2); Phosphatidate cytidylyltransferase 2 (CDS2, O95674); CDP-diacylglycerol--glycerol-3-phosphate 3-phosphatidyltransferase, mitochondrial (PGS1, Q32NB8); Phosphatidylglycerophosphatase and protein-tyrosine phosphatase 1 (PTPMT1, Q8WUK0); Cardiolipin synthase (CRLS1, Q9UJA2); Glycerol-3-phosphate acyltransferase

Genes in the diagram
GPAM

Metabolites
CDP-DG(22:0/25:0); CDP-DG(i-15:0/i-21:0); Coenzyme A; Cytidine monophosphate; Cytidine triphosphate; Dihydroxyacetone phosphate; Glycerol 3-phosphate; Hydrogen Ion; Isoheneicosanoyl-CoA; Isopentadecanoyl-CoA; LysoPA(i-15:0/0:0); NAD; NADH; PG(16:0/16:0); Phosphate; Pyrophosphate; Water

Reactions among these elements
1. Dihydroxyacetone phosphate + NADH => Glycerol 3-phosphate + NAD; catalyst: Glycerol-3-phosphate dehydrogenase [NAD(+)], cytoplasmic (GPD1)
2. Isopentadecanoyl-CoA + Glycerol 3-phosphate => Coenzyme A + LysoPA(i-15:0/0:0); catalyst: Glycerol-3-phosphate acyltransferase

References
PMID 16678169, PMID 21173190, PMID 22409430, PMID 16460752, PMID 18238778